One subsystem of 450.90 (emmamglass/PATHGENN), a genome-scale metabolic model of Legionella longbeachae: 8 reactions and 15 genes.
The model file names no subsystems; reactions are grouped by the subsystem or pathway that their identifiers have in BiGG, VMH, KEGG or MetaCyc, so a group may be only a fragment of its pathway.
Identifiers like bbar:RHAL1_02254 are KEGG genes, often of other species, which seem to stand in for this genome's matching genes.

1. benzamide hydro-lyase, EC 4.2.1.84
   Cyanobenzene + H2O <=> Benzamide  (cytosol)
   Genes: bbar:RHAL1_02254 or bgd:bgla_2g08610

2. Acylamide aminohydrolase, EC 3.5.1.4
   Benzamide + H2O => Benzoate + NH3  (cytosol)
   Genes: llo:LLO_1667 or bha:BH0025 or lagg:B0E33_10030 or vei:Veis_0353 or llo:LLO_1671

3. Nitrile aminohydrolase, EC 3.5.5.1
   Cyanobenzene + 2 H2O <=> NH3 + Benzoate  (cytosol)
   Genes: dar:Daro_3329

4. 4-Hydroxybenzoate Carboxy-Lyase (Phenol-Forming), EC 4.1.1.61
   4-Hydroxybenzoate + H+ => Phenol + CO2  (cytosol)
   Genes: llo:LLO_3128

5. Benzoyl phosphate phosphohydrolase, EC 3.6.1.7
   Benzoyl phosphate + H2O => Phosphate + H+ + Benzoate  (cytosol)
   Genes: pecq:AD017_30410 or llo:LLO_1028

6. vanillin:NAD oxidoreductase, EC 1.2.1.67
   Vanillin + H2O + NAD <=> NADH + 2 H+ + Vanillate  (cytosol)
   Genes: pstg:E8M01_18255 or phr:C6569_00880

7. vanillate:oxygen oxidoreductase (demethylating), EC 1.14.13.82
   Vanillate + NADH + O2 + H+ => Protocatechuate + H2O + NAD + Formaldehyde  (cytosol)
   Genes: mym:A176_005994

8. rxn07541, EC 1.7.1.-
   o-Nitrobenzoate + 2 NADPH + 2 H+ <=> o-Hydroxylaminobenzoate + H2O + 2 NADP  (cytosol)
   Genes: ag:BAF56676

Genes: bbar:RHAL1_02254, bgd:bgla_2g08610, llo:LLO_1667, bha:BH0025, lagg:B0E33_10030, vei:Veis_0353, llo:LLO_1671, mym:A176_005994, llo:LLO_3128, pecq:AD017_30410, llo:LLO_1028, pstg:E8M01_18255, phr:C6569_00880, ag:BAF56676, dar:Daro_3329

Subsystem: Aminobenzoate degradation